Metabolic pathways - Anopheles darlingi (American malaria mosquito) (part 3 of 7)
KEGG pathway adar01100
Organism: Anopheles darlingi (American malaria mosquito) (Eukaryotes > Animals > Insects > Diptera)
The steps and any description are KEGG's general ones. This genome's genes are matched to them by orthology.
Only part of this genome's gene assignments is listed here.

[Lysine degradation, lysine => saccharopine => acetoacetyl-CoA (module M00032, partly present)]
(1) L-Lysine <=> N6-(L-1,3-Dicarboxypropyl)-L-lysine. N6-(L-1,3-Dicarboxypropyl)-L-lysine + NADP+ + H2O <=> L-Lysine + 2-Oxoglutarate + NADPH + H+ (R00716, EC 1.5.1.8). Catalysed by alpha-aminoadipic semialdehyde synthase: LKRSDH (125959722).
(2) N6-(L-1,3-Dicarboxypropyl)-L-lysine <=> L-2-Aminoadipate 6-semialdehyde. N6-(L-1,3-Dicarboxypropyl)-L-lysine + NAD+ + H2O <=> L-Glutamate + L-2-Aminoadipate 6-semialdehyde + NADH + H+ (R02313, EC 1.5.1.9). Catalysed by alpha-aminoadipic semialdehyde synthase: LKRSDH.
(3) L-2-Aminoadipate 6-semialdehyde <=> L-2-Aminoadipate. L-2-Aminoadipate 6-semialdehyde + NAD+ + H2O <=> L-2-Aminoadipate + NADH + H+ (R03102, EC 1.2.1.31). Catalysed by aldehyde dehydrogenase family 7 member A1: Aldh7A1 (125956264). Alternatively: L-2-Aminoadipate 6-semialdehyde + NADP+ + H2O <=> L-2-Aminoadipate + NADPH + H+ (R03103, EC 1.2.1.31). Catalysed by aldehyde dehydrogenase family 7 member A1: Aldh7A1.
(4) L-2-Aminoadipate <=> 2-Oxoadipate. Reaction R01939.
(5) 2-Oxoadipate + Enzyme N6-(lipoyl)lysine => [Dihydrolipoyllysine-residue succinyltransferase] S-glutaryldihydrolipoyllysine. 2-Oxoadipate + Enzyme N6-(lipoyl)lysine <=> [Dihydrolipoyllysine-residue succinyltransferase] S-glutaryldihydrolipoyllysine + CO2 (R01940, EC 1.2.4.-). Catalysed by 2-oxoadipate dehydrogenase E1 component: 125949909. Alternatively: 2-Oxoadipate + Thiamin diphosphate <=> 4-Carboxy-1-hydroxybutyryl-ThPP + CO2 (R13166, EC 1.2.4.-). Catalysed by 2-oxoadipate dehydrogenase E1 component: 125949909. Then: 4-Carboxy-1-hydroxybutyryl-ThPP + Enzyme N6-(lipoyl)lysine <=> [Dihydrolipoyllysine-residue succinyltransferase] S-glutaryldihydrolipoyllysine + Thiamin diphosphate (R13167, EC 1.2.4.-). Catalysed by 2-oxoadipate dehydrogenase E1 component: 125949909.
(6) [Dihydrolipoyllysine-residue succinyltransferase] S-glutaryldihydrolipoyllysine => Glutaryl-CoA. Glutaryl-CoA + Enzyme N6-(dihydrolipoyl)lysine <=> CoA + [Dihydrolipoyllysine-residue succinyltransferase] S-glutaryldihydrolipoyllysine (R02571, EC 2.3.1.61). Catalysed by 2-oxoglutarate dehydrogenase E2 component (dihydrolipoamide succinyltransferase): 125950607.
  Alternative to steps 5-6: 2-Oxoadipate <=> Glutaryl-CoA. 2-Oxoadipate + CoA + NAD+ <=> Glutaryl-CoA + CO2 + NADH + H+ (R01933, EC 1.2.1.-). Catalysed by dihydrolipoyl dehydrogenase: 125953608; 2-oxoglutarate dehydrogenase E2 component (dihydrolipoamide succinyltransferase): 125950607; 2-oxoadipate dehydrogenase E1 component: 125949909.
(7) New starting compound: Enzyme N6-(dihydrolipoyl)lysine <=> Enzyme N6-(lipoyl)lysine. Reaction R07618 (125953608), as in step 4 of module M00036.
(8) From the product of step 6: Glutaryl-CoA <=> Crotonoyl-CoA. Glutaryl-CoA + Electron-transferring flavoprotein <=> Crotonoyl-CoA + Reduced electron-transferring flavoprotein + CO2 (R02488, EC 1.3.8.6). Catalysed by glutaryl-CoA dehydrogenase: 125949647.
(9) Crotonoyl-CoA <=> (S)-3-Hydroxybutanoyl-CoA. Reaction R03026 (Echs1, Mtpalpha), as in step 26 of module M00087.
(10) (S)-3-Hydroxybutanoyl-CoA <=> Acetoacetyl-CoA. Reaction R01975.

[GPI-anchor biosynthesis, core oligosaccharide (module M00065, partly present)]
(1) 1-Phosphatidyl-D-myo-inositol <=> (GlcNAc)1 (Ino-P)1. UDP-N-acetyl-D-glucosamine + 1-Phosphatidyl-D-myo-inositol <=> UDP + G00143 (R05916, EC 2.4.1.198). Catalysed by phosphatidylinositol N-acetylglucosaminyltransferase subunit A: PIG-A (125956980); phosphatidylinositol N-acetylglucosaminyltransferase subunit H: PIG-H (125950732); phosphatidylinositol N-acetylglucosaminyltransferase subunit C: PIG-C (125955836); phosphatidylinositol N-acetylglucosaminyltransferase subunit Q: PIG-Q (125952505); phosphatidylinositol N-acetylglucosaminyltransferase subunit P: PIG-P (125954139).
(2) (GlcNAc)1 (Ino-P)1 <=> (GlcN)1 (Ino-P)1. G00143 + H2O <=> G00144 + Acetate (R05917, EC 3.5.1.89). Catalysed by N-acetylglucosaminylphosphatidylinositol deacetylase: PIG-L (125959964).
(3) (GlcN)1 (Ino-P)1 <=> (GlcN)1 (Ino(acyl)-P)1. Reaction R05918.
(4) (GlcN)1 (Ino(acyl)-P)1 <=> (GlcN)1 (Ino(acyl)-P)1 (Man)1. Dolichyl phosphate D-mannose + G00145 <=> Dolichyl phosphate + G00146 (R05919, EC 2.4.1.-). Catalysed by GPI mannosyltransferase 1 subunit M: PIG-M (125957567); GPI mannosyltransferase 1 subunit X: PIG-X (125948728).
(5) (GlcN)1 (Ino(acyl)-P)1 (Man)1 <=> (GlcN)1 (Ino(acyl)-P)1 (Man)2. G00146 + Dolichyl phosphate D-mannose <=> G13128 + Dolichyl phosphate (R12350, EC 2.4.1.-). Catalysed by GPI mannosyltransferase 2: PIG-V (125951955).
(6) (GlcN)1 (Ino(acyl)-P)1 (Man)2 <=> (GlcN)1 (Ino(acyl)-P)1 (Man)2 (EtN)1 (P)1. G13128 + Phosphatidylethanolamine <=> G00148 + 1,2-Diacyl-sn-glycerol (R12351, EC 2.7.-.-). Catalysed by GPI ethanolamine phosphate transferase 1: PIG-N (125948671).
(7) (GlcN)1 (Ino(acyl)-P)1 (Man)2 (EtN)1 (P)1 <=> (GlcN)1 (Ino(acyl)-P)1 (Man)3 (EtN)1 (P)1. Dolichyl phosphate D-mannose + G00148 <=> Dolichyl phosphate + G00149 (R05922, EC 2.4.1.-). Catalysed by GPI mannosyltransferase 3: PIG-B (125952194).
(8) (GlcN)1 (Ino(acyl)-P)1 (Man)3 (EtN)1 (P)1 <=> (GlcN)1 (Ino(acyl)-P)1 (Man)3 (EtN)2 (P)2. Phosphatidylethanolamine + G00149 <=> 1,2-Diacyl-sn-glycerol + G13044 (R08107, EC 2.7.-.-). Catalysed by GPI ethanolamine phosphate transferase 2/3 subunit F: PIG-F (125955839).
(9) (GlcN)1 (Ino(acyl)-P)1 (Man)3 (EtN)2 (P)2 <=> (GlcN)1 (Ino(acyl)-P)1 (Man)3 (EtN)3 (P)3. Phosphatidylethanolamine + G13044 <=> 1,2-Diacyl-sn-glycerol + G13152 (R12702, EC 2.7.-.-). Catalysed by GPI ethanolamine phosphate transferase 2/3 subunit F: PIG-F; ethanolamine phosphate transferase 2 subunit G: PIG-G (125954109).

[Methionine salvage pathway (module M00034, partly present)]
(1) L-Methionine <=> S-Adenosyl-L-methionine. Orthophosphate + Diphosphate + S-Adenosyl-L-methionine <=> ATP + L-Methionine + H2O (R00177, EC 2.5.1.6). Catalysed by S-adenosylmethionine synthetase: Sam-S (125951623).
(2) S-Adenosyl-L-methionine <=> S-Adenosylmethioninamine. S-Adenosyl-L-methionine + H+ <=> S-Adenosylmethioninamine + CO2 (R00178, EC 4.1.1.50). Catalysed by S-adenosylmethionine decarboxylase: SamDC (125949649).
(3) S-Adenosylmethioninamine <=> 5'-Methylthioadenosine. Reaction R01920.
(4) 5'-Methylthioadenosine <=> 5-Methylthio-D-ribose. Reaction R01401.
(5) 5-Methylthio-D-ribose <=> S-Methyl-5-thio-D-ribose 1-phosphate. Reaction R04143.
  Alternative to steps 4-5: 5'-Methylthioadenosine <=> S-Methyl-5-thio-D-ribose 1-phosphate. 5'-Methylthioadenosine + Orthophosphate <=> Adenine + S-Methyl-5-thio-D-ribose 1-phosphate (R01402, EC 2.4.2.28). Catalysed by 5'-methylthioadenosine phosphorylase: 125957882.
(6) S-Methyl-5-thio-D-ribose 1-phosphate <=> S-Methyl-5-thio-D-ribulose 1-phosphate (R04420, EC 5.3.1.23). Catalysed by methylthioribose-1-phosphate isomerase: 125948192.
(7) S-Methyl-5-thio-D-ribulose 1-phosphate <=> 2,3-Diketo-5-methylthiopentyl-1-phosphate. S-Methyl-5-thio-D-ribulose 1-phosphate <=> 2,3-Diketo-5-methylthiopentyl-1-phosphate + H2O (R07392, EC 4.2.1.109). Catalysed by methylthioribulose-1-phosphate dehydratase: 125951607.
(8) 2,3-Diketo-5-methylthiopentyl-1-phosphate <=> 2-Hydroxy-3-keto-5-methylthiopentenyl-1-phosphate. Reaction R07393.
(9) 2-Hydroxy-3-keto-5-methylthiopentenyl-1-phosphate <=> 1,2-Dihydroxy-5-(methylthio)pent-1-en-3-one. Reaction R07394.
(10) 1,2-Dihydroxy-5-(methylthio)pent-1-en-3-one <=> 4-Methylthio-2-oxobutanoic acid. 1,2-Dihydroxy-5-(methylthio)pent-1-en-3-one + Oxygen <=> 4-Methylthio-2-oxobutanoic acid + Formate (R07364, EC 1.13.11.54). Catalysed by 1,2-dihydroxy-3-keto-5-methylthiopentene dioxygenase: Adi1 (125956664).
(11) 4-Methylthio-2-oxobutanoic acid <=> L-Methionine. 4-Methylthio-2-oxobutanoic acid + L-Glutamate <=> L-Methionine + 2-Oxoglutarate (R07396, EC 2.6.1.5). Catalysed by tyrosine aminotransferase: Tat (125957647).

[Gluconeogenesis, oxaloacetate => fructose-6P (module M00003, partly present)]
(1) Oxaloacetate <=> Phosphoenolpyruvate. GTP + Oxaloacetate <=> GDP + Phosphoenolpyruvate + CO2 (R00431, EC 4.1.1.32). Catalysed by phosphoenolpyruvate carboxykinase (GTP): Pepck1 (125950189). Alternatively: ITP + Oxaloacetate <=> IDP + Phosphoenolpyruvate + CO2 (R00726, EC 4.1.1.32). Catalysed by phosphoenolpyruvate carboxykinase (GTP): Pepck1.
(2) Phosphoenolpyruvate <=> 2-Phospho-D-glycerate. Reaction R00658 (Eno), as in step 9 of module M00001.
(3) 2-Phospho-D-glycerate <=> 3-Phospho-D-glycerate. Reaction R01518.
(4) 3-Phospho-D-glycerate <=> 3-Phospho-D-glyceroyl phosphate. Reaction R01512 (Pgk), as in step 7 of module M00001.
(5) 3-Phospho-D-glyceroyl phosphate <=> D-Glyceraldehyde 3-phosphate. Reaction R01061 (125949661), as in step 6 of module M00001.
(6) D-Glyceraldehyde 3-phosphate <=> Glycerone phosphate. Reaction R01015 (Tpi), as in step 5 of module M00001.
(7) Glycerone phosphate + D-Glyceraldehyde 3-phosphate <=> D-Fructose 1,6-bisphosphate. Reaction R01068 (Ald1), as in step 4 of module M00001.
(8) D-Fructose 1,6-bisphosphate <=> D-Fructose 6-phosphate. Reaction R00762.

[De novo pyrimidine biosynthesis, glutamine (+ PRPP) => UMP (module M00051, partly present)]
(1) L-Glutamine <=> Carbamoyl phosphate. 2 ATP + L-Glutamine + HCO3- + H2O <=> 2 ADP + Orthophosphate + L-Glutamate + Carbamoyl phosphate (R00575, EC 6.3.5.5). Catalysed by carbamoyl-phosphate synthase / aspartate carbamoyltransferase / dihydroorotase: rudimentary (125949185).
(2) Carbamoyl phosphate <=> N-Carbamoyl-L-aspartate. Carbamoyl phosphate + L-Aspartate <=> Orthophosphate + N-Carbamoyl-L-aspartate (R01397, EC 2.1.3.2). Catalysed by carbamoyl-phosphate synthase / aspartate carbamoyltransferase / dihydroorotase: rudimentary.
(3) N-Carbamoyl-L-aspartate <=> (S)-Dihydroorotate. (S)-Dihydroorotate + H2O <=> N-Carbamoyl-L-aspartate (R01993, EC 3.5.2.3). Catalysed by carbamoyl-phosphate synthase / aspartate carbamoyltransferase / dihydroorotase: rudimentary.
(4) (S)-Dihydroorotate <=> Orotate. (S)-Dihydroorotate + Quinone <=> Orotate + Hydroquinone (R01868, EC 1.3.5.2). Catalysed by dihydroorotate dehydrogenase: Dhod (125949041).
(5) Orotate + 5-Phospho-alpha-D-ribose 1-diphosphate <=> Orotidine 5'-phosphate. Orotidine 5'-phosphate + Diphosphate <=> Orotate + 5-Phospho-alpha-D-ribose 1-diphosphate (R01870, EC 2.4.2.10). Catalysed by uridine monophosphate synthetase: r-l (125952198).
(6) Orotidine 5'-phosphate <=> UMP. Orotidine 5'-phosphate <=> UMP + CO2 (R00965, EC 4.1.1.23). Catalysed by uridine monophosphate synthetase: r-l.

[Photorespiration (module M00532, partly present)]
(1) D-Ribulose 1,5-bisphosphate <=> 2-Phosphoglycolate + 3-Phospho-D-glycerate. Reaction R03140.
(2) 2-Phosphoglycolate <=> Glycolate. 2-Phosphoglycolate + H2O <=> Glycolate + Orthophosphate (R01334, EC 3.1.3.18). Catalysed by phosphoglycolate phosphatase: 125956637.
(3) Glycolate + Oxygen <=> Glyoxylate + Hydrogen peroxide (R00475, EC 1.1.3.15). Catalysed by (S)-2-hydroxy-acid oxidase: 125957763.
(4) Hydrogen peroxide => Oxygen. 2 Hydrogen peroxide <=> Oxygen + 2 H2O (R00009, EC 1.11.1.6). Catalysed by catalase: 125956017.
(5) From the product of step 3: Glyoxylate + L-Glutamate <=> 2-Oxoglutarate + Glycine. Glycine + 2-Oxoglutarate <=> Glyoxylate + L-Glutamate (R00372, EC 2.6.1.44). Catalysed by alanine-glyoxylate transaminase / (R)-3-amino-2-methylpropionate-pyruvate transaminase: 125956210.
  Alternative to step 5: Glyoxylate <=> Glycine. L-Alanine + Glyoxylate <=> Pyruvate + Glycine (R00369, EC 2.6.1.44). Catalysed by alanine-glyoxylate transaminase / (R)-3-amino-2-methylpropionate-pyruvate transaminase: 125956210.
(6) Glycine <=> L-Serine. 5,10-Methylenetetrahydrofolate + Glycine + H2O <=> Tetrahydrofolate + L-Serine (R00945, EC 2.1.2.1). Catalysed by glycine hydroxymethyltransferase: Shmt (125948100).
(7) L-Serine + Glyoxylate <=> Hydroxypyruvate + Glycine. Reaction R00588.
(8) Hydroxypyruvate <=> D-Glycerate. Reaction R01388 or R01392.
(9) D-Glycerate <=> 3-Phospho-D-glycerate. Reaction R01514.
(10) From the product of step 7: Glycine <=> Ammonia. Glycine + Tetrahydrofolate + NAD+ <=> 5,10-Methylenetetrahydrofolate + Ammonia + CO2 + NADH + H+ (R01221, EC 1.4.1.27). Catalysed by dihydrolipoyl dehydrogenase: 125953608; glycine cleavage system T protein (aminomethyltransferase): 125959773; glycine cleavage system H protein: ppl (125956253).

[Heparan sulfate degradation (module M00078, partly present)]
(1) Heparan sulfate <=> (GlcA)2 (GlcN)1 (GlcNAc)1 (LIdoA)1 (S)4. Reaction R07811.
(2) (GlcA)2 (GlcN)1 (GlcNAc)1 (LIdoA)1 (S)4 <=> (GlcA)2 (GlcN)1 (GlcNAc)1 (LIdoA)1 (S)3. G13034 + H2O <=> G13035 + Sulfate (R07812, EC 3.1.6.13). Catalysed by iduronate 2-sulfatase: Ids (125955225).
(3) (GlcA)2 (GlcN)1 (GlcNAc)1 (LIdoA)1 (S)3 <=> (GlcA)2 (GlcN)1 (GlcNAc)1 (S)3. G13035 + H2O <=> G13036 + L-Iduronic acid (R07813, EC 3.2.1.76). Catalysed by L-iduronidase: 125953886.
(4) (GlcA)2 (GlcN)1 (GlcNAc)1 (S)3 <=> (GlcA)2 (GlcN)1 (GlcNAc)1 (S)2. Reaction R07814.
(5) (GlcA)2 (GlcN)1 (GlcNAc)1 (S)2 <=> (GlcA)2 (GlcNAc)2 (S)2. Acetyl-CoA + G13037 <=> CoA + G13038 (R07815, EC 2.3.1.78). Catalysed by heparan-alpha-glucosaminide N-acetyltransferase: Hgsnat (125958152).
(6) (GlcA)2 (GlcNAc)2 (S)2 <=> (GlcA)2 (GlcNAc)1 (S)2. G13038 + H2O <=> G13039 + N-Acetyl-D-glucosamine (R07816, EC 3.2.1.50). Catalysed by alpha-N-acetylglucosaminidase: Naglu (125956071).
(7) (GlcA)2 (GlcNAc)1 (S)2 <=> (GlcA)2 (GlcNAc)1 (S)1. Reaction R07817.
(8) (GlcA)2 (GlcNAc)1 (S)1 <=> (GlcA)1 (GlcNAc)1 (S)1. G13040 + H2O <=> G09660 + D-Glucuronate (R07818, EC 3.2.1.31). Catalysed by beta-glucuronidase: 125953746.
(9) (GlcA)1 (GlcNAc)1 (S)1 <=> (GlcA)1 (GlcNAc)1. G09660 + H2O <=> G02632 + Sulfate (R07819, EC 3.1.6.14). Catalysed by N-acetylglucosamine-6-sulfatase: 125956349.

[beta-Oxidation, peroxisome, VLCFA (module M00861, partly present)]
(1) (6Z,9Z,12Z,15Z,18Z,21Z)-Tetracosahexaenoyl-CoA => (2E,6Z,9Z,12Z,15Z,18Z,21Z)-Tetracosaheptaenoyl-CoA. Reaction R07934.
(2) (2E,6Z,9Z,12Z,15Z,18Z,21Z)-Tetracosaheptaenoyl-CoA => (3R,6Z,9Z,12Z,15Z,18Z,21Z)-3-Hydroxytetracosahexaenoyl-CoA. (3R,6Z,9Z,12Z,15Z,18Z,21Z)-3-Hydroxytetracosahexaenoyl-CoA <=> (2E,6Z,9Z,12Z,15Z,18Z,21Z)-Tetracosaheptaenoyl-CoA + H2O (R07935, EC 4.2.1.119). Catalysed by (3R)-3-hydroxyacyl-CoA dehydrogenase / 3a,7a,12a-trihydroxy-5b-cholest-24-enoyl-CoA hydratase / enoyl-CoA hydratase 2: 125950779.
(3) (3R,6Z,9Z,12Z,15Z,18Z,21Z)-3-Hydroxytetracosahexaenoyl-CoA => (6Z,9Z,12Z,15Z,18Z,21Z)-3-Oxotetracosahexaenoyl-CoA. (3R,6Z,9Z,12Z,15Z,18Z,21Z)-3-Hydroxytetracosahexaenoyl-CoA + NAD+ <=> (6Z,9Z,12Z,15Z,18Z,21Z)-3-Oxotetracosahexaenoyl-CoA + NADH + H+ (R07936, EC 1.1.1.-). Catalysed by (3R)-3-hydroxyacyl-CoA dehydrogenase / 3a,7a,12a-trihydroxy-5b-cholest-24-enoyl-CoA hydratase / enoyl-CoA hydratase 2: 125950779.
(4) (6Z,9Z,12Z,15Z,18Z,21Z)-3-Oxotetracosahexaenoyl-CoA => (4Z,7Z,10Z,13Z,16Z,19Z)-Docosahexaenoyl-CoA. (4Z,7Z,10Z,13Z,16Z,19Z)-Docosahexaenoyl-CoA + Acetyl-CoA <=> CoA + (6Z,9Z,12Z,15Z,18Z,21Z)-3-Oxotetracosahexaenoyl-CoA (R07937, EC 2.3.1.176). Catalysed by sterol carrier protein 2: ScpX (125950145).
(5) New starting compound: (6Z,9Z,12Z,15Z,18Z)-Tetracosapentaenoyl-CoA => (2E,6Z,9Z,12Z,15Z,18Z)-Tetracosahexaenoyl-CoA. Reaction R07950.
(6) (2E,6Z,9Z,12Z,15Z,18Z)-Tetracosahexaenoyl-CoA => (3R,6Z,9Z,12Z,15Z,18Z)-3-Hydroxytetracosapentaenoyl-CoA. (3R,6Z,9Z,12Z,15Z,18Z)-3-Hydroxytetracosapentaenoyl-CoA <=> (2E,6Z,9Z,12Z,15Z,18Z)-Tetracosahexaenoyl-CoA + H2O (R07951, EC 4.2.1.119). Catalysed by (3R)-3-hydroxyacyl-CoA dehydrogenase / 3a,7a,12a-trihydroxy-5b-cholest-24-enoyl-CoA hydratase / enoyl-CoA hydratase 2: 125950779.
(7) (3R,6Z,9Z,12Z,15Z,18Z)-3-Hydroxytetracosapentaenoyl-CoA => (6Z,9Z,12Z,15Z,18Z)-3-Oxotetracosapentaenoyl-CoA. (3R,6Z,9Z,12Z,15Z,18Z)-3-Hydroxytetracosapentaenoyl-CoA + NAD+ <=> (6Z,9Z,12Z,15Z,18Z)-3-Oxotetracosapentaenoyl-CoA + NADH + H+ (R07952, EC 1.1.1.-). Catalysed by (3R)-3-hydroxyacyl-CoA dehydrogenase / 3a,7a,12a-trihydroxy-5b-cholest-24-enoyl-CoA hydratase / enoyl-CoA hydratase 2: 125950779.
(8) (6Z,9Z,12Z,15Z,18Z)-3-Oxotetracosapentaenoyl-CoA => (4Z,7Z,10Z,13Z,16Z)-Docosapentaenoyl-CoA. (4Z,7Z,10Z,13Z,16Z)-Docosapentaenoyl-CoA + Acetyl-CoA <=> CoA + (6Z,9Z,12Z,15Z,18Z)-3-Oxotetracosapentaenoyl-CoA (R07953, EC 2.3.1.176). Catalysed by sterol carrier protein 2: ScpX.

[beta-Oxidation, peroxisome, tri/dihydroxycholestanoyl-CoA => choloyl/chenodeoxycholoyl-CoA (module M00862, partly present)]
(1) (25S)-3alpha,7alpha,12alpha-Trihydroxy-5beta-cholestan-26-oyl-CoA <=> (24E)-3alpha,7alpha,12alpha-Trihydroxy-5beta-cholest-24-enoyl-CoA. Reaction R08735.
(2) (24E)-3alpha,7alpha,12alpha-Trihydroxy-5beta-cholest-24-enoyl-CoA <=> (24R,25R)-3alpha,7alpha,12alpha,24-Tetrahydroxy-5beta-cholestanoyl-CoA. (24R,25R)-3alpha,7alpha,12alpha,24-Tetrahydroxy-5beta-cholestanoyl-CoA <=> (24E)-3alpha,7alpha,12alpha-Trihydroxy-5beta-cholest-24-enoyl-CoA + H2O (R04813, EC 4.2.1.107). Catalysed by (3R)-3-hydroxyacyl-CoA dehydrogenase / 3a,7a,12a-trihydroxy-5b-cholest-24-enoyl-CoA hydratase / enoyl-CoA hydratase 2: 125950779.
(3) (24R,25R)-3alpha,7alpha,12alpha,24-Tetrahydroxy-5beta-cholestanoyl-CoA <=> 3alpha,7alpha,12alpha-Trihydroxy-5beta-24-oxocholestanoyl-CoA. (24R,25R)-3alpha,7alpha,12alpha,24-Tetrahydroxy-5beta-cholestanoyl-CoA + NAD+ <=> 3alpha,7alpha,12alpha-Trihydroxy-5beta-24-oxocholestanoyl-CoA + NADH + H+ (R04812, EC 1.1.1.-). Catalysed by (3R)-3-hydroxyacyl-CoA dehydrogenase / 3a,7a,12a-trihydroxy-5b-cholest-24-enoyl-CoA hydratase / enoyl-CoA hydratase 2: 125950779.
(4) 3alpha,7alpha,12alpha-Trihydroxy-5beta-24-oxocholestanoyl-CoA <=> Choloyl-CoA. Propanoyl-CoA + Choloyl-CoA <=> CoA + 3alpha,7alpha,12alpha-Trihydroxy-5beta-24-oxocholestanoyl-CoA (R03719, EC 2.3.1.176). Catalysed by sterol carrier protein 2: ScpX.
(5) New starting compound: (25S)-3alpha,7alpha-Dihydroxy-5beta-cholestanoyl-CoA <=> (24E)-3alpha,7alpha-Dihydroxy-5beta-cholest-24-enoyl-CoA. Reaction R08740.
(6) (24E)-3alpha,7alpha-Dihydroxy-5beta-cholest-24-enoyl-CoA <=> (24R,25R)-3alpha,7alpha,24-Trihydroxy-5beta-cholestanoyl-CoA. (24E)-3alpha,7alpha-Dihydroxy-5beta-cholest-24-enoyl-CoA + H2O <=> (24R,25R)-3alpha,7alpha,24-Trihydroxy-5beta-cholestanoyl-CoA (R04809, EC 4.2.1.107). Catalysed by (3R)-3-hydroxyacyl-CoA dehydrogenase / 3a,7a,12a-trihydroxy-5b-cholest-24-enoyl-CoA hydratase / enoyl-CoA hydratase 2: 125950779.
(7) (24R,25R)-3alpha,7alpha,24-Trihydroxy-5beta-cholestanoyl-CoA <=> 3alpha,7alpha-Dihydroxy-5beta-24-oxocholestanoyl-CoA. (24R,25R)-3alpha,7alpha,24-Trihydroxy-5beta-cholestanoyl-CoA + NAD+ <=> 3alpha,7alpha-Dihydroxy-5beta-24-oxocholestanoyl-CoA + NADH + H+ (R04810, EC 1.1.1.-). Catalysed by (3R)-3-hydroxyacyl-CoA dehydrogenase / 3a,7a,12a-trihydroxy-5b-cholest-24-enoyl-CoA hydratase / enoyl-CoA hydratase 2: 125950779.
(8) 3alpha,7alpha-Dihydroxy-5beta-24-oxocholestanoyl-CoA <=> Chenodeoxycholoyl-CoA. Propanoyl-CoA + Chenodeoxycholoyl-CoA <=> CoA + 3alpha,7alpha-Dihydroxy-5beta-24-oxocholestanoyl-CoA (R04811, EC 2.3.1.176). Catalysed by sterol carrier protein 2: ScpX.

[Heme biosynthesis, bacteria, glutamyl-tRNA => coproporphyrin III => heme (module M00926, partly present)]
(1) L-Glutamyl-tRNA(Glu) <=> (S)-4-Amino-5-oxopentanoate. Reaction R04109.
(2) (S)-4-Amino-5-oxopentanoate <=> 5-Aminolevulinate. Reaction R02272.
(3) 5-Aminolevulinate <=> Porphobilinogen. Reaction R00036 (125954318), as in step 2 of module M00868.
(4) Porphobilinogen <=> Hydroxymethylbilane. Reaction R00084 (l(3)02640), as in step 3 of module M00868.
(5) Hydroxymethylbilane <=> Uroporphyrinogen III. Reaction R03165 (125952403), as in step 4 of module M00868.
(6) Uroporphyrinogen III <=> Coproporphyrinogen III. Reaction R03197 (Urod), as in step 5 of module M00868.
(7) Coproporphyrinogen III <=> Coproporphyrin III. Coproporphyrinogen III + 3 Oxygen <=> Coproporphyrin III + 3 Hydrogen peroxide (R04178, EC 1.3.3.15). Catalysed by protoporphyrinogen/coproporphyrinogen III oxidase: Ppox.
(8) Coproporphyrin III <=> Fe-coproporphyrin III. Fe-coproporphyrin III + 2 H+ <=> Coproporphyrin III + Fe2+ (R11329, EC 4.99.1.9). Catalysed by protoporphyrin/coproporphyrin ferrochelatase: FeCH.
(9) Fe-coproporphyrin III <=> Heme. Reaction R11522.

[Deoxyribonucleotide biosynthesis, ADP/GDP/CDP/UDP => dATP/dGTP/dCTP/dUTP (module M00053, partly present)]
(1) ADP <=> dADP. dADP + Thioredoxin disulfide + H2O <=> Thioredoxin + ADP (R02017, EC 1.17.4.1). Catalysed by ribonucleoside-diphosphate reductase subunit M1: RnrL; ribonucleoside-diphosphate reductase subunit M2: RnrS.
(2) dADP <=> dATP. Reaction R01137.
(3) New starting compound: GDP <=> dGDP. dGDP + Thioredoxin disulfide + H2O <=> GDP + Thioredoxin (R02019, EC 1.17.4.1). Catalysed by ribonucleoside-diphosphate reductase subunit M1: RnrL; ribonucleoside-diphosphate reductase subunit M2: RnrS.
(4) dGDP <=> dGTP. Reaction R01857.
(5) New starting compound: CDP <=> dCDP. dCDP + Thioredoxin disulfide + H2O <=> Thioredoxin + CDP (R02024, EC 1.17.4.1). Catalysed by ribonucleoside-diphosphate reductase subunit M1: RnrL; ribonucleoside-diphosphate reductase subunit M2: RnrS.
(6) dCDP <=> dCTP. Reaction R02326.
(7) New starting compound: UDP <=> dUDP. Reaction R02018 (RnrL, RnrS), as in step 1 of module M00938.
(8) dUDP <=> dUTP. Reaction R02331.

[Tyrosine degradation, tyrosine => homogentisate (module M00044, partly present)]
(1) L-Tyrosine <=> 3-(4-Hydroxyphenyl)pyruvate. L-Tyrosine + 2-Oxoglutarate <=> 3-(4-Hydroxyphenyl)pyruvate + L-Glutamate (R00734, EC 2.6.1.1, 2.6.1.5). Catalysed by tyrosine aminotransferase: Tat; aspartate aminotransferase, cytoplasmic: Got1 (125950152); aspartate aminotransferase, mitochondrial: Got2 (125960205).
(2) 3-(4-Hydroxyphenyl)pyruvate <=> Homogentisate. Reaction R02521.
(3) Homogentisate <=> 4-Maleylacetoacetate. Homogentisate + Oxygen <=> 4-Maleylacetoacetate (R02519, EC 1.13.11.5). Catalysed by homogentisate 1,2-dioxygenase: hgo (125949646).
(4) 4-Maleylacetoacetate <=> 4-Fumarylacetoacetate (R03181, EC 5.2.1.2). Catalysed by maleylacetoacetate isomerase: 125947991.
(5) 4-Fumarylacetoacetate <=> Acetoacetate + Fumarate. Acetoacetate + Fumarate <=> 4-Fumarylacetoacetate + H2O (R01364, EC 3.7.1.2). Catalysed by fumarylacetoacetase: Faa (125954833).

[N-glycan precursor trimming (module M00073, partly present)]
(1) (Glc)3 (GlcNAc)2 (Man)9 (Asn)1 <=> (Glc)2 (GlcNAc)2 (Man)9 (Asn)1. Reaction R05979.
(2) (Glc)2 (GlcNAc)2 (Man)9 (Asn)1 <=> (Glc)1 (GlcNAc)2 (Man)9 (Asn)1. H2O + G00171 <=> D-Glucose + G00010 (R05980, EC 3.2.1.207). Catalysed by mannosyl-oligosaccharide alpha-1,3-glucosidase: GCS2alpha (125956687).
(3) (Glc)1 (GlcNAc)2 (Man)9 (Asn)1 <=> (GlcNAc)2 (Man)9 (Asn)1. H2O + G00010 <=> D-Glucose + G00011 (R05981, EC 3.2.1.207). Catalysed by mannosyl-oligosaccharide alpha-1,3-glucosidase: GCS2alpha.
(4) (GlcNAc)2 (Man)9 (Asn)1 <=> (GlcNAc)2 (Man)8 (Asn)1. H2O + G00011 <=> D-Mannose + G10694 (R06722, EC 3.2.1.209). Catalysed by endoplasmic reticulum Man9GlcNAc2 1,2-alpha-mannosidase: alpha-Man-Ib (125948289).
(5) (GlcNAc)2 (Man)8 (Asn)1 <=> (GlcNAc)2 (Man)5 (Asn)1. G10694 + 3 H2O <=> G00012 + 3 D-Mannose (R12479, EC 3.2.1.113). Catalysed by mannosyl-oligosaccharide alpha-1,2-mannosidase: alpha-Man-Ia (125948741).

[Keratan sulfate degradation (module M00079, partly present)]
(1) Keratan sulfate <=> (Gal)2 (GlcNAc)2 (S)3. Reaction R07805.
(2) (Gal)2 (GlcNAc)2 (S)3 <=> (Gal)2 (GlcNAc)2 (S)2. Reaction R07806.
(3) (Gal)2 (GlcNAc)2 (S)2 <=> (Gal)1 (GlcNAc)2 (S)2. G01977 + H2O <=> G13073 + D-Galactose (R07807, EC 3.2.1.23). Catalysed by beta-galactosidase: 125949515.
(4) (Gal)1 (GlcNAc)2 (S)2 <=> (Gal)1 (GlcNAc)2 (S)1. G13073 + H2O <=> G13074 + Sulfate (R07808, EC 3.1.6.14). Catalysed by N-acetylglucosamine-6-sulfatase: 125956349.
(5) (Gal)1 (GlcNAc)2 (S)1 <=> (Gal)1 (GlcNAc)1 (S)1. G13074 + H2O <=> G01391 + N-Acetyl-D-glucosamine (R07809, EC 3.2.1.52). Catalysed by hexosaminidase: 125948697.
  Alternative to steps 4-5: (Gal)1 (GlcNAc)2 (S)2 <=> (Gal)1 (GlcNAc)1 (S)1. G13073 + H2O <=> G01391 + N-Acetyl-D-glucosamine 6-sulfate (R07810, EC 3.2.1.52). Catalysed by hexosaminidase: 125948697.

[Lipoic acid biosynthesis, plants and bacteria, octanoyl-ACP => dihydrolipoyl-E2/H (module M00881, partly present)]
(1) Octanoyl-[acp] <=> [Lipoyl-carrier protein E2]-N6-octanoyl-L-lysine. Octanoyl-[acp] + Lipoyl-carrier protein E2 <=> [Lipoyl-carrier protein E2]-N6-octanoyl-L-lysine + Acyl-carrier protein (R12427, EC 2.3.1.181). Catalysed by lipoyltransferase 1: Lipt1.
(2) [Lipoyl-carrier protein E2]-N6-octanoyl-L-lysine <=> Enzyme N6-(dihydrolipoyl)lysine. [Lipoyl-carrier protein E2]-N6-octanoyl-L-lysine + [Fe-S] cluster scaffold protein carrying a [4Fe-4S]2+ cluster + 2 S-Adenosyl-L-methionine + 2 Reduced [2Fe-2S] ferredoxin + 8 H+ <=> Enzyme N6-(dihydrolipoyl)lysine + [Fe-S] cluster scaffold protein + 2 Hydrogen sulfide + 4 Fe2+ + 2 L-Methionine + 2 5'-Deoxyadenosine + 2 Oxidized [2Fe-2S] ferredoxin (R12423, EC 2.8.1.8). Catalysed by lipoyl synthase: Las.
(3) From the substrate of step 1: Octanoyl-[acp] <=> [Glycine cleavage system H]-N6-octanoyl-L-lysine. Reaction R12428 (Lipt2), as in step 1 of module M00883.
(4) [Glycine cleavage system H]-N6-octanoyl-L-lysine <=> Dihydrolipoylprotein. Reaction R12424 (Las), as in step 2 of module M00883.

[Urea cycle (module M00029, partly present)]
(1) Ammonia <=> Carbamoyl phosphate. Reaction R00149.
(2) Carbamoyl phosphate + L-Ornithine <=> L-Citrulline. Reaction R01398.
(3) L-Citrulline + L-Aspartate <=> N-(L-Arginino)succinate. ATP + L-Citrulline + L-Aspartate <=> AMP + Diphosphate + N-(L-Arginino)succinate (R01954, EC 6.3.4.5). Catalysed by argininosuccinate synthase: Ass (125950611).
(4) N-(L-Arginino)succinate <=> L-Arginine + Fumarate. N-(L-Arginino)succinate <=> Fumarate + L-Arginine (R01086, EC 4.3.2.1). Catalysed by argininosuccinate lyase: Argl (125949090).
(5) L-Arginine <=> L-Ornithine + Urea. Reaction R00551 (arg), as in step 1 of module M00134.

[Pyrimidine ribonucleotide biosynthesis, UMP => UDP/UTP,CDP/CTP (module M00052, partly present)]
(1) UMP <=> UDP. ATP + UMP <=> ADP + UDP (R00158, EC 2.7.4.14). Catalysed by UMP-CMP kinase: Dak1 (125951205).
(2) UDP <=> UTP. Reaction R00156.
(3) UTP <=> CTP. ATP + UTP + Ammonia <=> ADP + Orthophosphate + CTP (R00571, EC 6.3.4.2). Catalysed by CTP synthase: Ctps (125949631). Alternatively: ATP + UTP + L-Glutamine + H2O <=> ADP + Orthophosphate + CTP + L-Glutamate (R00573, EC 6.3.4.2). Catalysed by CTP synthase: Ctps.
(4) CTP <=> CDP. Reaction R00570.

[Inositol phosphate metabolism, PI=> PIP2 => Ins(1,4,5)P3 => Ins(1,3,4,5)P4 (module M00130, partly present)]
(1) 1-Phosphatidyl-D-myo-inositol <=> 1-Phosphatidyl-1D-myo-inositol 4-phosphate. ATP + 1-Phosphatidyl-D-myo-inositol <=> ADP + 1-Phosphatidyl-1D-myo-inositol 4-phosphate (R03361, EC 2.7.1.67). Catalysed by phosphatidylinositol 4-kinase A: Pi4KIIIalpha (125953384); phosphatidylinositol 4-kinase B: fwd (125955254).
(2) 1-Phosphatidyl-1D-myo-inositol 4-phosphate <=> 1-Phosphatidyl-D-myo-inositol 4,5-bisphosphate. ATP + 1-Phosphatidyl-1D-myo-inositol 4-phosphate <=> ADP + 1-Phosphatidyl-D-myo-inositol 4,5-bisphosphate (R03469, EC 2.7.1.68). Catalysed by 1-phosphatidylinositol-4-phosphate 5-kinase: PIP5K59B (125949805).
(3) 1-Phosphatidyl-D-myo-inositol 4,5-bisphosphate <=> D-myo-Inositol 1,4,5-trisphosphate. 1-Phosphatidyl-D-myo-inositol 4,5-bisphosphate + H2O <=> D-myo-Inositol 1,4,5-trisphosphate + 1,2-Diacyl-sn-glycerol (R03435, EC 3.1.4.11). Catalysed by phosphatidylinositol phospholipase C, gamma-1: sl (125955892); phosphatidylinositol phospholipase C, epsilon: 125951450.
(4) D-myo-Inositol 1,4,5-trisphosphate <=> 1D-myo-Inositol 1,3,4,5-tetrakisphosphate. Reaction R03433.

[Inositol phosphate metabolism, Ins(1,3,4,5)P4 => Ins(1,3,4)P3 => myo-inositol (module M00131, partly present)]
(1) 1D-myo-Inositol 1,3,4,5-tetrakisphosphate <=> 1D-myo-Inositol 1,3,4-trisphosphate. 1D-myo-Inositol 1,3,4,5-tetrakisphosphate + H2O <=> 1D-myo-Inositol 1,3,4-trisphosphate + Orthophosphate (R03430, EC 3.1.3.56). Catalysed by inositol polyphosphate 5-phosphatase INPP5J/K: 125953756.
(2) 1D-myo-Inositol 1,3,4-trisphosphate <=> D-myo-Inositol 3,4-bisphosphate. 1D-myo-Inositol 1,3,4-trisphosphate + H2O <=> D-myo-Inositol 3,4-bisphosphate + Orthophosphate (R03427, EC 3.1.3.57). Catalysed by inositol polyphosphate 1-phosphatase: Ipp (125956862).
(3) D-myo-Inositol 3,4-bisphosphate <=> 1D-myo-Inositol 3-phosphate. D-myo-Inositol 3,4-bisphosphate + H2O <=> 1D-myo-Inositol 3-phosphate + Orthophosphate (R04372, EC 3.1.3.66). Catalysed by inositol polyphosphate-4-phosphatase: 125954846.
(4) 1D-myo-Inositol 3-phosphate <=> myo-Inositol. Reaction R01187.

[Melatonin biosynthesis, animals, tryptophan => serotonin => melatonin (module M00037, partly present)]
(1) L-Tryptophan <=> 5-Hydroxy-L-tryptophan. Tetrahydrobiopterin + L-Tryptophan + Oxygen <=> 5-Hydroxy-L-tryptophan + Dihydrobiopterin + H2O (R01814, EC 1.14.16.4). Catalysed by tryptophan 5-monooxygenase: Trhn (125954813).
(2) 5-Hydroxy-L-tryptophan <=> Serotonin. 5-Hydroxy-L-tryptophan <=> Serotonin + CO2 (R02701, EC 4.1.1.28). Catalysed by aromatic-L-amino-acid/L-tryptophan decarboxylase: 125948813.
(3) Serotonin <=> N-Acetylserotonin. Acetyl-CoA + Serotonin <=> CoA + N-Acetylserotonin (R02911, EC 2.3.1.87). Catalysed by arylalkylamine N-acetyltransferase: 125948756.
(4) N-Acetylserotonin <=> Melatonin. Reaction R03130.
